Exchange and demand reactions in Parabacteroides distasonis ATCC 8503
Subsystem of Parabacteroides distasonis ATCC 8503 (medlocklab/iterative_pfba), a genome-scale metabolic model of Parabacteroides distasonis ATCC 8503. It holds 60 reactions.

Boundary reactions, extracellular, both ways: H+; Fumarate; Succinate; Pb; PPi; L-Proline; Na+; Cd2+; Cbl; H2O; L-Glutamate; Cu2+; chromate; GLCN; Glycerol; Zn2+; Xylose; Butyro-betaine; XAN; Mg; K+; BET; Phosphate; fe3; Mn2+; Co2+; ARSENOBETAINE; Cl-; Hg2+; crotonobetaine; Sulfate; O2; L-Rhamnose; L-Lysine; CO2; L-Valine; Ala-Leu; Spermidine; L-Arginine; Oxidized glutathione; CoA; Gly-Phe; Thiamin; gly-asn-L; L-Isoleucine; Ca2+; ocdca; Gly-Tyr; L-Tryptophan; Folate; Cytidine; Myristic acid; Cys-Gly; TTP; Heme; Ala-His; Menaquinone 7; Lanosterol; Gly-Leu.

Boundary reactions, cytosol, both ways: Biomass.